blankName (kaist-sbml/BtaSBML2964): Peptide metabolism
Organism: Homo sapiens
242 reactions.

1. Metabolism (Formation/Degradation) of AlaArgCys
   2 H2O + Alanyl-Arginyl-Cysteine <-> alanine + arginine + cysteine  (cytosol)

2. Metabolism (Formation/Degradation) of AlaArgGly
   2 H2O + Alanyl-Arginyl-Glycine <-> alanine + arginine + glycine  (cytosol)

3. Metabolism (Formation/Degradation) of AlaAsnLeu
   2 H2O + Alanyl-Asparaginyl-Leucine <-> alanine + asparagine + leucine  (cytosol)

4. Metabolism (Formation/Degradation) of AlaGlyLys
   2 H2O + Alanyl-Glycyl-Lysine <-> alanine + glycine + lysine  (cytosol)

5. Metabolism (Formation/Degradation) of AlaHisAla
   2 H2O + Alanyl-Histidyl-Alanine <-> 2 alanine + histidine  (cytosol)

6. Metabolism (Formation/Degradation) of AlaLysThr
   2 H2O + Alanyl-Lysine-Threonine <-> alanine + lysine + threonine  (cytosol)

7. Metabolism (Formation/Degradation) of ArgAlaPhe
   2 H2O + Arginyl-Alanine-Phenylalanine <-> alanine + arginine + phenylalanine  (cytosol)

8. Metabolism (Formation/Degradation) of ArgAlaThr
   2 H2O + Arginyl-Alanyl-Threonine <-> alanine + arginine + threonine  (cytosol)

9. Metabolism (Formation/Degradation) of AspAlaArg
   2 H2O + Asparaginyl-Alanyl-Arginine <-> alanine + arginine + aspartate  (cytosol)

10. Metabolism (Formation/Degradation) of GluTrpAla
   2 H2O + Glutamyl-Tryptophanyl-Alanine <-> alanine + glutamate + tryptophan  (cytosol)

11. Metabolism (Formation/Degradation) of HisGlnAla
   2 H2O + Histidyl-Glutaminyl-Alanine <-> alanine + glutamine + histidine  (cytosol)

12. Metabolism (Formation/Degradation) of HisLysAla
   2 H2O + Histidyl-Lysyl-Alanine <-> alanine + histidine + lysine  (cytosol)

13. Metabolism (Formation/Degradation) of LeuAlaArg
   2 H2O + Leucyl-Alanyl-Arginine <-> alanine + arginine + leucine  (cytosol)

14. Metabolism (Formation/Degradation) of PheLysAla
   2 H2O + Phenylalanyl-Lysyl-Alanine <-> alanine + lysine + phenylalanine  (cytosol)

15. Metabolism (Formation/Degradation) of SerArgAla
   2 H2O + Seryl-Arginyl-Alanine <-> alanine + arginine + serine  (cytosol)

16. Metabolism (Formation/Degradation) of TrpAlaPro
   2 H2O + Tryptophanyl-Alanyl-Proline <-> alanine + proline + tryptophan  (cytosol)

17. Metabolism (Formation/Degradation) of TrpArgAla
   2 H2O + Tryptophanyl-Arginyl-Alanine <-> alanine + arginine + tryptophan  (cytosol)

18. Metabolism (Formation/Degradation) of TyrAla
   H2O + Tyrosyl-Alanine <-> alanine + tyrosine  (cytosol)

19. Metabolism (Formation/Degradation) of TyrAlaPhe
   2 H2O + Tyrosyl-Alaninyl-Phenylalanine <-> alanine + phenylalanine + tyrosine  (cytosol)

20. Metabolism (Formation/Degradation) of ArgLeuPhe
   2 H2O + Arginyl-Leucyl-Phenylalanine <-> arginine + leucine + phenylalanine  (cytosol)

21. Metabolism (Formation/Degradation) of ArgAlaAla
   arginine + D-alanyl-D-alanine <-> H2O + Arginyl-Alanyl-Alanine  (cytosol)

22. Metabolism (Formation/Degradation) of ArgArg
   H2O + Arginyl-Arginine <-> 2 arginine  (cytosol)

23. Metabolism (Formation/Degradation) of ArgArgLys
   2 H2O + Arginyl-Arginyl-Lysine <-> 2 arginine + lysine  (cytosol)

24. Metabolism (Formation/Degradation) of ArgArgMet
   2 H2O + Arginyl-Arginyl-Metheonine <-> 2 arginine + methionine  (cytosol)

25. Metabolism (Formation/Degradation) of ArgCysGly
   2 H2O + Arginyl-Cystinyl-Glycine <-> arginine + cysteine + glycine  (cytosol)

26. Metabolism (Formation/Degradation) of ArgCysSer
   2 H2O + Arginyl-Cystinyl-Serine <-> arginine + cysteine + serine  (cytosol)

27. Metabolism (Formation/Degradation) of ArgGluGlu
   2 H2O + Arginyl-Glutamyl-Glutamate <-> arginine + 2 glutamate  (cytosol)

28. Metabolism (Formation/Degradation) of ArgGluPro
   2 H2O + Arginyl-Glutamyl-Proline <-> arginine + glutamate + proline  (cytosol)

29. Metabolism (Formation/Degradation) of ArgGlyGly
   arginine + Glycyl-Glycine <-> H2O + Arginyl-Glycyl-Glycine  (cytosol)

30. Metabolism (Formation/Degradation) of ArgHisThr
   2 H2O + Arginyl-Histidyl-Threonine <-> arginine + histidine + threonine  (cytosol)

31. Metabolism (Formation/Degradation) of ArgLysAsp
   2 H2O + Arginyl-Lysyl-Aspartate <-> arginine + aspartate + lysine  (cytosol)

32. Metabolism (Formation/Degradation) of ArgPheArg
   2 H2O + Arginyl-Phenylalanine-Arginine <-> 2 arginine + phenylalanine  (cytosol)

33. Metabolism (Formation/Degradation) of ArgProMet
   2 H2O + Arginyl-Prolyl-Methionine <-> arginine + methionine + proline  (cytosol)

34. Metabolism (Formation/Degradation) of ArgProThr
   2 H2O + Arginyl-Prolyl-Threonine <-> arginine + proline + threonine  (cytosol)

35. Metabolism (Formation/Degradation) of ArgSerSer
   2 H2O + Arginyl-Seryl-Serine <-> arginine + 2 serine  (cytosol)

36. Metabolism (Formation/Degradation) of ArgtyrVal
   2 H2O + Argtyrval <-> arginine + tyrosine + valine  (cytosol)

37. Metabolism (Formation/Degradation) of ArgValCys
   2 H2O + Arginyl-Valyl-Cysteine <-> arginine + cysteine + valine  (cytosol)

38. Metabolism (Formation/Degradation) of ArgValTrp
   2 H2O + Arginyl-Valyl-Tryptophan <-> arginine + tryptophan + valine  (cytosol)

39. Metabolism (Formation/Degradation) of AsnAsnArg
   2 H2O + Asparaginyl-Asparaginyl-Arginine <-> arginine + 2 asparagine  (cytosol)

40. Metabolism (Formation/Degradation) of GluArgLeu
   2 H2O + Glutaminyl-Arginyl-Leucine <-> arginine + glutamate + leucine  (cytosol)

41. Metabolism (Formation/Degradation) of HisArgCys
   2 H2O + Histidyl-Arginyl-Cysteine <-> arginine + cysteine + histidine  (cytosol)

42. Metabolism (Formation/Degradation) of HisArgSer
   2 H2O + Histidyl-Arginyl-Serine <-> arginine + histidine + serine  (cytosol)

43. Metabolism (Formation/Degradation) of HisPheArg
   2 H2O + Histidyl-Phenylalanyl-Arginine <-> arginine + histidine + phenylalanine  (cytosol)

44. Metabolism (Formation/Degradation) of IleArgIle
   2 H2O + Isoleucyl-Arginyl-Isoleucine <-> arginine + 2 isoleucine  (cytosol)

45. Metabolism (Formation/Degradation) of IleGlyArg
   2 H2O + Isolecyl-Glycyl-Arginine <-> arginine + glycine + isoleucine  (cytosol)

46. Metabolism (Formation/Degradation) of IleSerArg
   2 H2O + Isolecyl-Seryl-Arginine <-> arginine + isoleucine + serine  (cytosol)

47. Metabolism (Formation/Degradation) of LeuProArg
   2 H2O + Leucyl-Prolyl-Arginine <-> arginine + leucine + proline  (cytosol)

48. Metabolism (Formation/Degradation) of LeuTrpArg
   2 H2O + Leucyl-Tryptophanyl-Arginine <-> arginine + leucine + tryptophan  (cytosol)

49. Metabolism (Formation/Degradation) of LysArgLeu
   H+ + 2 H2O + Lysyl-Arginyl-Leucine <-> arginine + leucine + lysine  (cytosol)

50. Metabolism (Formation/Degradation) of LysTrpArg
   2 H2O + Lysyl-Tryptophanyl-Arginine <-> arginine + lysine + tryptophan  (cytosol)

51. Metabolism (Formation/Degradation) of MetArgLeu
   2 H2O + Methionyl-Arginyl-Leucine <-> arginine + leucine + methionine  (cytosol)

52. Metabolism (Formation/Degradation) of MetGlyArg
   2 H2O + Methionyl-Glycyl-Arginine <-> arginine + glycine + methionine  (cytosol)

53. Metabolism (Formation/Degradation) of MetPheArg
   2 H2O + Methionyl-Phenylalanyl-Arginine <-> arginine + methionine + phenylalanine  (cytosol)

54. Metabolism (Formation/Degradation) of PheProArg
   2 H2O + Phenylalanyl-Prolyl-Arginine <-> arginine + phenylalanine + proline  (cytosol)

55. Metabolism (Formation/Degradation) of ProArgAsp
   2 H2O + Prolyl-Arginyl-Aspartate <-> arginine + aspartate + proline  (cytosol)

56. Metabolism (Formation/Degradation) of ProArgCys
   2 H2O + Prolyl-Arginyl-Cysteine <-> arginine + cysteine + proline  (cytosol)

57. Metabolism (Formation/Degradation) of ProLeuArg
   2 H2O + Prolyl-Leucyl-Arginine <-> arginine + leucine + proline  (cytosol)

58. Metabolism (Formation/Degradation) of ProProArg
   2 H2O + Prolyl-Prolyl-Arginine <-> arginine + 2 proline  (cytosol)

59. Metabolism (Formation/Degradation) of SerArgTrp
   2 H2O + Seryl-Arginyl-Tryptophan <-> arginine + serine + tryptophan  (cytosol)

60. Metabolism (Formation/Degradation) of SerCysArg
   2 H2O + Seryl-Cysteinyl-Arginine <-> arginine + cysteine + serine  (cytosol)

61. Metabolism (Formation/Degradation) of ThrArgtyr
   2 H2O + Threonyl-Arginyl-Tyrosine <-> arginine + threonine + tyrosine  (cytosol)

62. Metabolism (Formation/Degradation) of ThrIleArg
   2 H2O + Threonyl-Isoleucyl-Arginine <-> arginine + isoleucine + threonine  (cytosol)

63. Metabolism (Formation/Degradation) of ThrMetArg
   2 H2O + Threonyl-Methionyl-Arginine <-> arginine + methionine + threonine  (cytosol)

64. Metabolism (Formation/Degradation) of ThrPheArg
   2 H2O + Threonyl-Phenylalanyl-Arginine <-> arginine + phenylalanine + threonine  (cytosol)

65. Metabolism (Formation/Degradation) of ThrSerArg
   2 H2O + Threonyl-Seryl-Arginine <-> arginine + serine + threonine  (cytosol)

66. Metabolism (Formation/Degradation) of ThrThrArg
   2 H2O + Threonyl-Threonyl-Arginine <-> arginine + 2 threonine  (cytosol)

67. Metabolism (Formation/Degradation) of TrpMetArg
   2 H2O + Tryptophanyl-Methionyl-Arginine <-> arginine + methionine + tryptophan  (cytosol)

68. Metabolism (Formation/Degradation) of TyrArgGlu
   2 H2O + Tyrosyl-Arginyl-Glutamate <-> arginine + glutamate + tyrosine  (cytosol)

69. Metabolism (Formation/Degradation) of TyrArgSer
   2 H2O + Tyrosyl-Arginyl-Serine <-> arginine + serine + tyrosine  (cytosol)

70. Metabolism (Formation/Degradation) of TyrAspArg
   2 H2O + Tyrosyl-Aspartyl-Arginine <-> arginine + aspartate + tyrosine  (cytosol)

71. Metabolism (Formation/Degradation) of TyrLeuArg
   2 H2O + Tyrosyl-Leucyl-Arginine <-> arginine + leucine + tyrosine  (cytosol)

72. Metabolism (Formation/Degradation) of ValArgGly
   2 H2O + Valyl-Arginyl-Glycine <-> arginine + glycine + valine  (cytosol)

73. Metabolism (Formation/Degradation) of ValPheArg
   2 H2O + Valyl-Phenylalanyl-Arginine <-> arginine + phenylalanine + valine  (cytosol)

74. Metabolism (Formation/Degradation) of ValSerArg
   2 H2O + Valyl-Seryl-Arginine <-> arginine + serine + valine  (cytosol)

75. Metabolism (Formation/Degradation) of CysSerMet
   2 H2O + Cystyl-Seryl-Methionine <-> cysteine + methionine + serine  (cytosol)

76. Metabolism (Formation/Degradation) of AsnCysCys
   2 H2O + Asparaginyl-Cysteinyl-Cysteine <-> asparagine + 2 cysteine  (cytosol)

77. Metabolism (Formation/Degradation) of AsnMetPro
   2 H2O + Asparaginyl-Methionyl-Proline <-> asparagine + methionine + proline  (cytosol)

78. Metabolism (Formation/Degradation) of AsnPheAsp
   2 H2O + Asparaginyl-Phenylalanyl-Aspartate <-> asparagine + aspartate + phenylalanine  (cytosol)

79. Metabolism (Formation/Degradation) of AsnPheCys
   2 H2O + Asparaginyl-Phenylalanyl-Cysteine <-> asparagine + cysteine + phenylalanine  (cytosol)

80. Metabolism (Formation/Degradation) of AsntyrGly
   2 H2O + Asparaginyl-Tyrosyl-Glycine <-> asparagine + glycine + tyrosine  (cytosol)

81. Metabolism (Formation/Degradation) of AsntyrPhe
   2 H2O + Asparaginyl-Tyrosyl-Phenylalanine <-> asparagine + phenylalanine + tyrosine  (cytosol)

82. Metabolism (Formation/Degradation) of AsntyrThr
   2 H2O + Asparaginyl-Tyrosyl-Threonine <-> asparagine + threonine + tyrosine  (cytosol)

83. Metabolism (Formation/Degradation) of AspAsnGlu
   2 H2O + Aspartyl-Asparaginyl-Glutamate <-> asparagine + aspartate + glutamate  (cytosol)

84. Metabolism (Formation/Degradation) of AspValAsn
   2 H2O + Aspartyl-Valyl-Asparagine <-> asparagine + aspartate + valine  (cytosol)

85. Metabolism (Formation/Degradation) of CysAsnMet
   2 H2O + Cystyl-Asparaginyl-Methionine <-> asparagine + cysteine + methionine  (cytosol)

86. Metabolism (Formation/Degradation) of CystyrAsn
   2 H2O + Cystyl-Tyrosyl-Asparagine <-> asparagine + cysteine + tyrosine  (cytosol)

87. Metabolism (Formation/Degradation) of GlnAsnGln
   2 H2O + Glutaminyl-Asparaginyl-Glutamine <-> asparagine + 2 glutamine  (cytosol)

88. Metabolism (Formation/Degradation) of GluAsnLeu
   2 H2O + Glutaminyl-Asparaginyl-Leucine <-> asparagine + glutamate + leucine  (cytosol)

89. Metabolism (Formation/Degradation) of GlyHisAsn
   2 H2O + Glycyl-Histidyl-Asparagine <-> asparagine + glycine + histidine  (cytosol)

90. Metabolism (Formation/Degradation) of IleAsnHis
   2 H2O + Isoleucyl-Asparaginyl-Histidine <-> asparagine + histidine + isoleucine  (cytosol)

91. Metabolism (Formation/Degradation) of LeuAsnAsp
   2 H2O + Leucyl-Asparaginyl-Aspartate <-> asparagine + aspartate + leucine  (cytosol)

92. Metabolism (Formation/Degradation) of MetAsntyr
   2 H2O + Methionyl-Asparaginyl-Tyrosine <-> asparagine + methionine + tyrosine  (cytosol)

93. Metabolism (Formation/Degradation) of PheAsnMet
   2 H2O + Phenylalanyl-Asparaginyl-Methionine <-> asparagine + methionine + phenylalanine  (cytosol)

94. Metabolism (Formation/Degradation) of PhePheAsn
   2 H2O + Phenylalanyl-Phenylalaninyl-Asparagine <-> asparagine + 2 phenylalanine  (cytosol)

95. Metabolism (Formation/Degradation) of ProAsnCys
   2 H2O + Prolyl-Asparaginyl-Cysteine <-> asparagine + cysteine + proline  (cytosol)

96. Metabolism (Formation/Degradation) of ThrAsntyr
   2 H2O + Threonyl-Asparaginyl-Tyrosine <-> asparagine + threonine + tyrosine  (cytosol)

97. Metabolism (Formation/Degradation) of ValHisAsn
   2 H2O + Valyl-Histidyl-Asparagine <-> asparagine + histidine + valine  (cytosol)

98. Metabolism (Formation/Degradation) of AspHisCys
   2 H2O + Aspartyl-Histidyl-Cysteine <-> aspartate + cysteine + histidine  (cytosol)

99. Metabolism (Formation/Degradation) of AspGlu
   H2O + Aspartyl-Glutamate <-> aspartate + glutamate  (cytosol)

100. Metabolism (Formation/Degradation) of AspGluPro
   2 H2O + Aspartyl-Glutamyl-Proline <-> aspartate + glutamate + proline  (cytosol)

101. Metabolism (Formation/Degradation) of AspGluTrp
   2 H2O + Aspartyl-Glutamyl-Tryptophan <-> aspartate + glutamate + tryptophan  (cytosol)

102. Metabolism (Formation/Degradation) of AspHisPro
   2 H2O + Aspartyl-Histidyl-Proline <-> aspartate + histidine + proline  (cytosol)

103. Metabolism (Formation/Degradation) of AspLysGlu
   2 H2O + Aspartyl-Lysyl-Glutamate <-> aspartate + glutamate + lysine  (cytosol)

104. Metabolism (Formation/Degradation) of AspLysHis
   2 H2O + Aspartyl-Lysyl-Histidine <-> aspartate + histidine + lysine  (cytosol)

105. Metabolism (Formation/Degradation) of AspMetAsp
   2 H2O + Aspartyl-Methionyl-Aspartate <-> 2 aspartate + methionine  (cytosol)

106. Metabolism (Formation/Degradation) of AspProLys
   2 H2O + Aspartyl-Prolyl-Lysine <-> aspartate + lysine + proline  (cytosol)

107. Metabolism (Formation/Degradation) of CysAspPhe
   2 H2O + Cystyl-Aspartyl-Phenylalanine <-> aspartate + cysteine + phenylalanine  (cytosol)

108. Metabolism (Formation/Degradation) of HisAsp
   H2O + Histidyl-Aspartate <-> aspartate + histidine  (cytosol)

109. Metabolism (Formation/Degradation) of IleAsp
   H2O + Isolecyl-Aspartate <-> aspartate + isoleucine  (cytosol)

110. Metabolism (Formation/Degradation) of LeuAspLys
   2 H2O + Leucyl-Aspartyl-Lysine <-> aspartate + leucine + lysine  (cytosol)

111. Metabolism (Formation/Degradation) of PheAsp
   H2O + Phenylalanyl-Aspartate <-> aspartate + phenylalanine  (cytosol)

112. Metabolism (Formation/Degradation) of PheLeuAsp
   2 H2O + Phenylalanyl-Leucyl-Aspartate <-> aspartate + leucine + phenylalanine  (cytosol)

113. Metabolism (Formation/Degradation) of TrpAspAsp
   2 H2O + Tryptophanyl-Aspartyl-Aspartate <-> 2 aspartate + tryptophan  (cytosol)

114. Metabolism (Formation/Degradation) of TrpValAsp
   2 H2O + Tryptophanyl-Valyl-Aspartate <-> aspartate + tryptophan + valine  (cytosol)

115. Metabolism (Formation/Degradation) of TrpGlyAsp
   2 H2O + Tryptophanyl-Glycyl-Aspartate <-> aspartate + glycine + tryptophan  (cytosol)

116. Metabolism (Formation/Degradation) of GlyHisLys
   2 H2O + Glycyl-Histidyl-Lysine <-> glycine + histidine + lysine  (cytosol)

117. Metabolism (Formation/Degradation) of GlyLysCys
   2 H2O + Glycyl-Lysyl-Cysteine <-> cysteine + glycine + lysine  (cytosol)

118. Metabolism (Formation/Degradation) of CysCys
   H2O + Cystyl-Cysteine <-> 2 cysteine  (cytosol)

119. Metabolism (Formation/Degradation) of CysGlnMet
   2 H2O + Cystyl-Glutaminyl-Methionine <-> cysteine + glutamine + methionine  (cytosol)

120. Metabolism (Formation/Degradation) of CysGluHis
   2 H2O + Cystyl-Glutamyl-Histidine <-> cysteine + glutamate + histidine  (cytosol)

121. Metabolism (Formation/Degradation) of CysGluTrp
   2 H2O + Cystyl-Glutamyl-Tryptophan <-> cysteine + glutamate + tryptophan  (cytosol)

122. Metabolism (Formation/Degradation) of CysLeuThr
   2 H2O + Cystyl-Leucyl-Threonine <-> cysteine + leucine + threonine  (cytosol)

123. Metabolism (Formation/Degradation) of HisCysCys
   2 H2O + Histidyl-Cystyl-Cysteine <-> 2 cysteine + histidine  (cytosol)

124. Metabolism (Formation/Degradation) of LysCysHis
   2 H2O + Lysyl-Cysteinyl-Histidine <-> cysteine + histidine + lysine  (cytosol)

125. Metabolism (Formation/Degradation) of ProCys
   H2O + Prolyl-Cysteine <-> cysteine + proline  (cytosol)

126. Metabolism (Formation/Degradation) of TyrCysGly
   2 H2O + Tyrosyl-Cysteinyl-Glycine <-> cysteine + glycine + tyrosine  (cytosol)

127. Metabolism (Formation/Degradation) of TyrCysThr
   2 H2O + Tyrosyl-Cysteinyl-Threonine <-> cysteine + threonine + tyrosine  (cytosol)

128. Metabolism (Formation/Degradation) of GluThr
   H2O + Glutamyl-Threonine <-> glutamate + threonine  (cytosol)

129. Metabolism (Formation/Degradation) of GlnProGlu
   2 H2O + Glutaminyl-Prolyl-Glutamate <-> glutamate + glutamine + proline  (cytosol)

130. Metabolism (Formation/Degradation) of GlnTrpGlu
   2 H2O + Glutaminyl-Tryptophanyl-Glutamate <-> glutamate + glutamine + tryptophan  (cytosol)

131. Metabolism (Formation/Degradation) of GluGlu
   H2O + Glutamyl-Glutamate <-> 2 glutamate  (cytosol)

132. Metabolism (Formation/Degradation) of GluIleLys
   2 H2O + Glutamyl-Isoleucyl-Lysine <-> glutamate + isoleucine + lysine  (cytosol)

133. Metabolism (Formation/Degradation) of GluLeu
   H2O + Glutamyl-Leucine <-> glutamate + leucine  (cytosol)

134. Metabolism (Formation/Degradation) of GluMet
   H2O + Glutamyl-Methionine <-> glutamate + methionine  (cytosol)

135. Metabolism (Formation/Degradation) of GluMetHis
   2 H2O + Glutamyl-Methioninyl-Histidine <-> glutamate + histidine + methionine  (cytosol)

136. Metabolism (Formation/Degradation) of GluThrLys
   2 H2O + Glutamyl-Threonyl-Lysine <-> glutamate + lysine + threonine  (cytosol)

137. Metabolism (Formation/Degradation) of HisGlu
   H2O + Histidyl-Glutamate <-> glutamate + histidine  (cytosol)

138. Metabolism (Formation/Degradation) of HisGluGln
   2 H2O + Histidyl-Glutamyl-Glutamine <-> glutamate + glutamine + histidine  (cytosol)

139. Metabolism (Formation/Degradation) of HisLysGlu
   2 H2O + Histidyl-Lysyl-Glutamate <-> glutamate + histidine + lysine  (cytosol)

140. Metabolism (Formation/Degradation) of IleGlnGlu
   2 H2O + Isolecyl-Glutaminyl-Glutamate <-> glutamate + glutamine + isoleucine  (cytosol)

141. Metabolism (Formation/Degradation) of LysGluGlu
   2 H2O + Lysyl-Glutamyl-Glutamate <-> 2 glutamate + lysine  (cytosol)

142. Metabolism (Formation/Degradation) of ProGluLys
   2 H2O + Prolyl-Glutamatsyl-Lysine <-> glutamate + lysine + proline  (cytosol)

143. Metabolism (Formation/Degradation) of SerGlyGlu
   2 H2O + Seryl-Glycyl-Glutamate <-> glutamate + glycine + serine  (cytosol)

144. Metabolism (Formation/Degradation) of ThrGlnGlu
   2 H2O + Threonyl-Glutaminyl-Glutamate <-> glutamate + glutamine + threonine  (cytosol)

145. Metabolism (Formation/Degradation) of TrpGluGly
   2 H2O + Tryptophanyl-Glutamyl-Glycine <-> glutamate + glycine + tryptophan  (cytosol)

146. Metabolism (Formation/Degradation) of TrpGluLeu
   2 H2O + Tryptophanyl-Glutamyl-Leucine <-> glutamate + leucine + tryptophan  (cytosol)

147. Metabolism (Formation/Degradation) of TrpGluPro
   2 H2O + Tryptophanyl-Glutamyl-Proline <-> glutamate + proline + tryptophan  (cytosol)

148. Metabolism (Formation/Degradation) of TrpGlutyr
   2 H2O + Tryptophanyl-Glutamyl-Tyrosine <-> glutamate + tryptophan + tyrosine  (cytosol)

149. Metabolism (Formation/Degradation) of TrpThrGlu
   2 H2O + Tryptophanyl-Threonyl-Glutamate <-> glutamate + threonine + tryptophan  (cytosol)

150. Metabolism (Formation/Degradation) of TyrGlu
   H2O + Tyrosyl-Glutamate <-> glutamate + tyrosine  (cytosol)

151. Metabolism (Formation/Degradation) of GlntyrLeu
   2 H2O + Glutaminyl-Tyrosyl-Leucine <-> glutamine + leucine + tyrosine  (cytosol)

152. Metabolism (Formation/Degradation) of GlnHisHis
   2 H2O + Glutaminyl-Histidyl-Histidine <-> glutamine + 2 histidine  (cytosol)

153. Metabolism (Formation/Degradation) of GlnHisLys
   2 H2O + Glutaminyl-Histidyl-Lysine <-> glutamine + histidine + lysine  (cytosol)

154. Metabolism (Formation/Degradation) of GlnLysLys
   2 H2O + Glutaminyl-Lysyl-Lysine <-> glutamine + 2 lysine  (cytosol)

155. Metabolism (Formation/Degradation) of GlnLysTrp
   2 H2O + Glutaminyl-Lysyl-Tryptophan <-> glutamine + lysine + tryptophan  (cytosol)

156. Metabolism (Formation/Degradation) of HisMetGln
   2 H2O + Histidyl-Methionyl-Glutamine <-> glutamine + histidine + methionine  (cytosol)

157. Metabolism (Formation/Degradation) of LysGlnPhe
   2 H2O + Lysyl-Glutaminyl-Phenylalanine <-> glutamine + lysine + phenylalanine  (cytosol)

158. Metabolism (Formation/Degradation) of MetGlntyr
   2 H2O + Methionyl-Glutaminyl-Tyrosine <-> glutamine + methionine + tyrosine  (cytosol)

159. Metabolism (Formation/Degradation) of PheGlnPhe
   2 H2O + Phenylalanyl-Glutaminyl-Phenylalanine <-> glutamine + 2 phenylalanine  (cytosol)

160. Metabolism (Formation/Degradation) of PhetyrGln
   2 H2O + Phenylalanyl-Tyrosinyl-Glutamine <-> glutamine + phenylalanine + tyrosine  (cytosol)

161. Metabolism (Formation/Degradation) of ProGlnPro
   2 H2O + Prolyl-Glutaminyl-Proline <-> glutamine + 2 proline  (cytosol)

162. Metabolism (Formation/Degradation) of ProValGln
   2 H2O + Prolyl-Valyl-Glutamine <-> glutamine + proline + valine  (cytosol)

163. Metabolism (Formation/Degradation) of ThrGlntyr
   2 H2O + Threonyl-Glutaminyl-Tyrosine <-> glutamine + threonine + tyrosine  (cytosol)

164. Metabolism (Formation/Degradation) of TrpGlnGln
   2 H2O + Tryptophanyl-Glutaminyl-Glutamine <-> 2 glutamine + tryptophan  (cytosol)

165. Metabolism (Formation/Degradation) of TrptyrGln
   2 H2O + Tryptophanyl-Tyrosyl-Glutamine <-> glutamine + tryptophan + tyrosine  (cytosol)

166. Metabolism (Formation/Degradation) of HisTrpHis
   2 H2O + Histidyl-Tryptophanyl-Histidine <-> 2 histidine + tryptophan  (cytosol)

167. Metabolism (Formation/Degradation) of GlyValHis
   2 H2O + Glycyl-Valyl-Histidine <-> glycine + histidine + valine  (cytosol)

168. Metabolism (Formation/Degradation) of GlyLysPhe
   2 H2O + Glycyl-Lysyl-Phenylalanine <-> glycine + lysine + phenylalanine  (cytosol)

169. Metabolism (Formation/Degradation) of GlytyrLys
   2 H2O + Glycyl-Tyrosyl-Lysine <-> glycine + lysine + tyrosine  (cytosol)

170. Metabolism (Formation/Degradation) of HisGlyLys
   2 H2O + Histidyl-Lysyl-Lysine <-> glycine + histidine + lysine  (cytosol)

171. Metabolism (Formation/Degradation) of TrpGlyVal
   2 H2O + Tryptophanyl-Glycyl-Valine <-> glycine + tryptophan + valine  (cytosol)

172. Metabolism (Formation/Degradation) of IleTrptyr
   2 H2O + Isolecyl-Tryptophanyl-Tyrosine <-> isoleucine + tryptophan + tyrosine  (cytosol)

173. Metabolism (Formation/Degradation) of HisLysIle
   2 H2O + Histidyl-Lysyl-Isoleucine <-> histidine + isoleucine + lysine  (cytosol)

174. Metabolism (Formation/Degradation) of HisHisLys
   2 H2O + Histidyl-Histidyl-Lysine <-> 2 histidine + lysine  (cytosol)

175. Metabolism (Formation/Degradation) of HisLysThr
   2 H2O + Histidyl-Lysyl-Threonine <-> histidine + lysine + threonine  (cytosol)

176. Metabolism (Formation/Degradation) of HisLysVal
   2 H2O + Histidyl-Lysyl-Valine <-> histidine + lysine + valine  (cytosol)

177. Metabolism (Formation/Degradation) of HisMet
   H2O + Histidyl-Methionine <-> histidine + methionine  (cytosol)

178. Metabolism (Formation/Degradation) of HisProLys
   2 H2O + Histidyl-Prolyl-Lysine <-> histidine + lysine + proline  (cytosol)

179. Metabolism (Formation/Degradation) of MetHisLys
   2 H2O + Methionyl-Histidyl-Lysine <-> histidine + lysine + methionine  (cytosol)

180. Metabolism (Formation/Degradation) of PheLeuHis
   2 H2O + Phenylalanyl-Leucyl-Histidine <-> histidine + leucine + phenylalanine  (cytosol)

181. Metabolism (Formation/Degradation) of ProHis
   H2O + Prolyl-Histidine <-> histidine + proline  (cytosol)

182. Metabolism (Formation/Degradation) of ProHistyr
   2 H2O + Prolyl-Histidyl-Tyrosine <-> H+ + histidine + proline + tyrosine  (cytosol)

183. Metabolism (Formation/Degradation) of SerLysHis
   2 H2O + Seryl-Lysyl-Histidine <-> histidine + lysine + serine  (cytosol)

184. Metabolism (Formation/Degradation) of SerTrpHis
   2 H2O + Seryl-Tryptophanyl-Histidine <-> histidine + serine + tryptophan  (cytosol)

185. Metabolism (Formation/Degradation) of ThrHisHis
   2 H2O + Threonyl-Histidinyl-Histidine <-> 2 histidine + threonine  (cytosol)

186. Metabolism (Formation/Degradation) of TrpHisMet
   2 H2O + Tryptophanyl-Histidyl-Methionine <-> histidine + methionine + tryptophan  (cytosol)

187. Metabolism (Formation/Degradation) of MetMetIle
   2 H2O + Methionyl-Methionyl-Isoleucine <-> isoleucine + 2 methionine  (cytosol)

188. Metabolism (Formation/Degradation) of IleProLys
   2 H2O + Isolecyl-Prolyl-Lysine <-> isoleucine + lysine + proline  (cytosol)

189. Metabolism (Formation/Degradation) of LysPheIle
   2 H2O + Lysyl-Phenylalanyl-Isoleucine <-> isoleucine + lysine + phenylalanine  (cytosol)

190. Metabolism (Formation/Degradation) of LystyrIle
   2 H2O + Lysyl-Tyrosyl-Isoleucine <-> isoleucine + lysine + tyrosine  (cytosol)

191. Metabolism (Formation/Degradation) of TrpIleLys
   2 H2O + Tryptophanyl-Isoleucyl-Lysine <-> isoleucine + lysine + tryptophan  (cytosol)

192. Metabolism (Formation/Degradation) of TrpIleTrp
   2 H2O + Tryptophanyl-Isoleucyl-Tryptophan <-> isoleucine + 2 tryptophan  (cytosol)

193. Metabolism (Formation/Degradation) of TrpThrIle
   2 H2O + Tryptophanyl-Threonyl-Isoleucine <-> isoleucine + threonine + tryptophan  (cytosol)

194. Metabolism (Formation/Degradation) of PhePheThr
   2 H2O + Phenylalanyl-Phenylalaninyl-Threonine <-> 2 phenylalanine + threonine  (cytosol)

195. Metabolism (Formation/Degradation) of LysValPhe
   2 H2O + Lysyl-Valyl-Phenylalanine <-> lysine + phenylalanine + valine  (cytosol)

196. Metabolism (Formation/Degradation) of LysLysLys
   2 H2O + Lysyl-Lysyl-Lysine <-> 3 lysine  (cytosol)

197. Metabolism (Formation/Degradation) of LysValTrp
   2 H2O + Lysyl-Valyl-Tryptophan <-> lysine + tryptophan + valine  (cytosol)

198. Metabolism (Formation/Degradation) of PheLysPro
   2 H2O + Phenylalanyl-Lysyl-Proline <-> lysine + phenylalanine + proline  (cytosol)

199. Metabolism (Formation/Degradation) of PheThrLys
   2 H2O + Phenylalanyl-Threonyl-Lysine <-> lysine + phenylalanine + threonine  (cytosol)

200. Metabolism (Formation/Degradation) of PhetyrLys
   2 H2O + Phenylalanyl-Tyrosinyl-Lysine <-> lysine + phenylalanine + tyrosine  (cytosol)

201. Metabolism (Formation/Degradation) of ProLysPro
   2 H2O + Prolyl-Lysyl-Proline <-> lysine + 2 proline  (cytosol)

202. Metabolism (Formation/Degradation) of ProTrpLys
   2 H2O + Prolyl-Tryptophanyl-Lysine <-> lysine + proline + tryptophan  (cytosol)

203. Metabolism (Formation/Degradation) of SerPheLys
   2 H2O + Seryl-Phenylalanyl-Lysine <-> lysine + phenylalanine + serine  (cytosol)

204. Metabolism (Formation/Degradation) of TrpLys
   H2O + Tryptophanyl-Lysine <-> lysine + tryptophan  (cytosol)

205. Metabolism (Formation/Degradation) of ValLystyr
   2 H2O + Valyl-Lysyl-Tyrosine <-> lysine + tyrosine + valine  (cytosol)

206. Metabolism (Formation/Degradation) of Leutyrtyr
   2 H2O + Leucyl-Tyrosyl-Tyrosine <-> leucine + 2 tyrosine  (cytosol)

207. Metabolism (Formation/Degradation) of LeuLeuTrp
   2 H2O + Leucyl-Leucyl-Tryptophan <-> 2 leucine + tryptophan  (cytosol)

208. Metabolism (Formation/Degradation) of LeuPro
   H2O + Leucyl-Proline <-> leucine + proline  (cytosol)

209. Metabolism (Formation/Degradation) of LeuSerTrp
   2 H2O + Leucyl-Seryl-Tryptophan <-> leucine + serine + tryptophan  (cytosol)

210. Metabolism (Formation/Degradation) of LeuTrp
   H2O + Leucyl-Tryptophan <-> leucine + tryptophan  (cytosol)

211. Metabolism (Formation/Degradation) of LeuVal
   H2O + Leucyl-Valine <-> leucine + valine  (cytosol)

212. Metabolism (Formation/Degradation) of PheLeu
   H2O + Phenylalanyl-Leucine <-> leucine + phenylalanine  (cytosol)

213. Metabolism (Formation/Degradation) of PheTrpLeu
   2 H2O + Phenylalanyl-Tryptophanyl-Leucine <-> leucine + phenylalanine + tryptophan  (cytosol)

214. Metabolism (Formation/Degradation) of TrpLeuVal
   2 H2O + Tryptophanyl-Leucyl-Valine <-> leucine + tryptophan + valine  (cytosol)

215. Metabolism (Formation/Degradation) of TrpProLeu
   2 H2O + Tryptophanyl-Prolyl-Leucine <-> leucine + proline + tryptophan  (cytosol)

216. Metabolism (Formation/Degradation) of ValLeuPhe
   2 H2O + Valyl-Leucyl-Phenylalanine <-> leucine + phenylalanine + valine  (cytosol)

217. Metabolism (Formation/Degradation) of MetTrpPhe
   2 H2O + Methionyl-Tryptophanyl-Phenylalanine <-> methionine + phenylalanine + tryptophan  (cytosol)

218. Metabolism (Formation/Degradation) of ThrtyrMet
   2 H2O + Threonyl-Tyrosyl-Methionine <-> methionine + threonine + tyrosine  (cytosol)

219. Metabolism (Formation/Degradation) of TrpMetVal
   2 H2O + Tryptophanyl-Methionyl-Valine <-> methionine + tryptophan + valine  (cytosol)

220. Metabolism (Formation/Degradation) of TyrValMet
   2 H2O + Tyrosyl-Valyl-Methionine <-> methionine + tyrosine + valine  (cytosol)

221. Metabolism (Formation/Degradation) of Phetyr
   H2O + Phenylalanyl-Tyrosine <-> phenylalanine + tyrosine  (cytosol)

222. Metabolism (Formation/Degradation) of PhePhe
   H2O + Phenylalanyl-Phenylalanine <-> 2 phenylalanine  (cytosol)

223. Metabolism (Formation/Degradation) of PheSerTrp
   2 H2O + Phenylalanyl-Seryl-Tryptophan <-> phenylalanine + serine + tryptophan  (cytosol)

224. Metabolism (Formation/Degradation) of ProPhe
   H2O + Prolyl-Phenylalanine <-> phenylalanine + proline  (cytosol)

225. Metabolism (Formation/Degradation) of TrpPhe
   H2O + Tryptophanyl-Phenylalanine <-> phenylalanine + tryptophan  (cytosol)

226. Metabolism (Formation/Degradation) of TyrPhetyr
   2 H2O + Tyrosyl-Phenylalanyl-Tyrosine <-> phenylalanine + 2 tyrosine  (cytosol)

227. Metabolism (Formation/Degradation) of TyrTrpPhe
   2 H2O + Tyrosyl-Tryptophanyl-Phenylalanine <-> phenylalanine + tryptophan + tyrosine  (cytosol)

228. Metabolism (Formation/Degradation) of ValTrpPhe
   2 H2O + Valyl-Tryptophanyl-Phenylalanine <-> phenylalanine + tryptophan + valine  (cytosol)

229. Metabolism (Formation/Degradation) of ProTrpThr
   2 H2O + Prolyl-Tryptophanyl-Threonine <-> proline + threonine + tryptophan  (cytosol)

230. Metabolism (Formation/Degradation) of ProProPro
   2 H2O + Prolyl-Prolyl-Proline <-> 3 proline  (cytosol)

231. Metabolism (Formation/Degradation) of TrpProVal
   2 H2O + Tryptophanyl-Prolyl-Valine <-> proline + tryptophan + valine  (cytosol)

232. Metabolism (Formation/Degradation) of ValProTrp
   2 H2O + Valyl-Prolyl-Tryptophan <-> proline + tryptophan + valine  (cytosol)

233. Metabolism (Formation/Degradation) of TrpGlyLeu
   tryptophan + Glycylleucine <-> H2O + Tryptophanyl-Glycyl-Leucine  (cytosol)

234. Metabolism (Formation/Degradation) of TrpGlyPhe
   tryptophan + Glycyl-Phenylalanine <-> H2O + Tryptophanyl-Glycyl-Phenylalanine  (cytosol)

235. Metabolism (Formation/Degradation) of TrpProGly
   tryptophan + L-Prolinylglycine <-> H+ + H2O + Tryptophanyl-Prolyl-Glycine  (cytosol)

236. Metabolism (Formation/Degradation) of TrpSertyr
   2 H2O + Tryptophanyl-Seryl-Tyrosine <-> serine + tryptophan + tyrosine  (cytosol)

237. Metabolism (Formation/Degradation) of TrpThrtyr
   2 H2O + Tryptophanyl-Threonyl-Tyrosine <-> threonine + tryptophan + tyrosine  (cytosol)

238. Metabolism (Formation/Degradation) of TyrThr
   H2O + Tyrosyl-Threonine <-> threonine + tyrosine  (cytosol)

239. Metabolism (Formation/Degradation) of Trptyrtyr
   2 H2O + Tryptophanyl-Tyrosyl-Tyrosine <-> tryptophan + 2 tyrosine  (cytosol)

240. Metabolism (Formation/Degradation) of ValTrpVal
   2 H2O + Valyl-Tryptophanyl-Valine <-> tryptophan + 2 valine  (cytosol)

241. Metabolism (Formation/Degradation) of ValVal
   H2O + Valyl-Valine <-> 2 valine  (cytosol)

242. Metabolism (Formation/Degradation) of Tyrtyr
   H2O + Tyrosyl-Tyrosine <-> 2 tyrosine  (cytosol)